S1SBMLmodel (MolecularBioinformatics/NAD-GSMM): ROS defense
Organism: Homo sapiens
5 reactions and 5 genes.

reaction | equation | compartment | EC | gene rule | PMID
SPODMm 2 O2.- + 2 H+ --> H2O2 + Oxygen | 2 H + 2 O2.- => Hydrogen peroxide + Oxygen | unknownCompartment2 | 1.15.1.1 | SOD1 or SOD2 | -
GTHP H2O2 + 2 Glutathione --> Glutathione disulfide + 2 H2O | 2 Glutathione + Hydrogen peroxide => Glutathione disulfide + 2 H2O | unknownCompartment1 | 1.11.1.9 | GPX2 | -
GTHO Glutathione disulfide + NADPH + H+ --> 2 Glutathione + NADP+ | Glutathione disulfide + H + NADPH => 2 Glutathione + NADP | unknownCompartment1 | 1.8.1.7 | GSR | -
GTHPm H2O2 + 2 Glutathione --> Glutathione disulfide + 2 H2O | 2 Glutathione + Hydrogen peroxide => Glutathione disulfide + 2 H2O | unknownCompartment2 | 1.11.1.9 | GPX1 | -
GTHOm Glutathione disulfide + NADPH + H+ --> 2 Glutathione + NADP+ | Glutathione disulfide + H + NADPH => 2 Glutathione + NADP | unknownCompartment2 | 1.8.1.7 | GSR | -